Peptidoglycan biosynthesis - Arthrobacter alpinus R3.8
KEGG pathway aaq00550
Organism: Arthrobacter alpinus R3.8 (Prokaryotes > Bacteria > Actinomycetota > Arthrobacter)
Projected from a reference pathway through KEGG orthologs, so not all of it need apply to this organism.
Class: Metabolism > Glycan biosynthesis and metabolism

[Reactions]
UDP-N-acetyl-alpha-D-glucosamine => UDP-N-acetyl-3-(1-carboxyvinyl)-D-glucosamine. Phosphoenolpyruvate + UDP-N-acetyl-alpha-D-glucosamine <=> UDP-N-acetyl-3-(1-carboxyvinyl)-D-glucosamine + Orthophosphate (R00660, EC 2.5.1.7). Catalysed by UDP-N-acetylglucosamine 1-carboxyvinyltransferase: AOC05_09510, AOC05_14465.
UDP-N-acetyl-3-(1-carboxyvinyl)-D-glucosamine => UDP-N-acetylmuramate. UDP-N-acetylmuramate + NAD+ <=> UDP-N-acetyl-3-(1-carboxyvinyl)-D-glucosamine + NADH + H+ (R03191, EC 1.3.1.98). Catalysed by UDP-N-acetylmuramate dehydrogenase: AOC05_13050.
UDP-N-acetylmuramoyl-L-alanine => UDP-N-acetylmuramoyl-L-alanyl-D-glutamate. ATP + UDP-N-acetylmuramoyl-L-alanine + D-Glutamate <=> ADP + Orthophosphate + UDP-N-acetylmuramoyl-L-alanyl-D-glutamate (R02783, EC 6.3.2.9). Catalysed by UDP-N-acetylmuramoylalanine--D-glutamate ligase: murD (AOC05_04690).
UDP-N-acetylmuramoyl-L-alanyl-gamma-D-glutamyl-L-lysine + D-Alanyl-D-alanine => UDPMurNAc(oyl-L-Ala-D-gamma-Glu-L-Lys-D-Ala-D-Ala). ATP + UDP-N-acetylmuramoyl-L-alanyl-gamma-D-glutamyl-L-lysine + D-Alanyl-D-alanine <=> ADP + Orthophosphate + UDPMurNAc(oyl-L-Ala-D-gamma-Glu-L-Lys-D-Ala-D-Ala) (R04573, EC 6.3.2.10). Catalysed by UDP-N-acetylmuramoyl-tripeptide--D-alanyl-D-alanine ligase: AOC05_04680.
UDPMurNAc(oyl-L-Ala-D-gamma-Glu-L-Lys-D-Ala-D-Ala) + di-trans,poly-cis-Undecaprenyl phosphate => MurAc(oyl-L-Ala-D-gamma-Glu-L-Lys-D-Ala-D-Ala)-diphospho-undecaprenol. UDPMurNAc(oyl-L-Ala-D-gamma-Glu-L-Lys-D-Ala-D-Ala) + di-trans,poly-cis-Undecaprenyl phosphate <=> UMP + MurAc(oyl-L-Ala-D-gamma-Glu-L-Lys-D-Ala-D-Ala)-diphospho-undecaprenol (R05629, EC 2.7.8.13). Catalysed by phospho-N-acetylmuramoyl-pentapeptide-transferase: AOC05_04685.
MurAc(oyl-L-Ala-D-gamma-Glu-L-Lys-D-Ala-D-Ala)-diphospho-undecaprenol => Undecaprenyl-diphospho-N-acetylmuramoyl-(N-acetylglucosamine)-L-alanyl-gamma-D-glutamyl-L-lysyl-D-alanyl-D-alanine. MurAc(oyl-L-Ala-D-gamma-Glu-L-Lys-D-Ala-D-Ala)-diphospho-undecaprenol + UDP-N-acetyl-alpha-D-glucosamine <=> Undecaprenyl-diphospho-N-acetylmuramoyl-(N-acetylglucosamine)-L-alanyl-gamma-D-glutamyl-L-lysyl-D-alanyl-D-alanine + UDP (R05662, EC 2.4.1.227). Catalysed by UDP-N-acetylglucosamine--N-acetylmuramyl-(pentapeptide) pyrophosphoryl-undecaprenol N-acetylglucosamine transferase: AOC05_04700.
Undecaprenyl-diphospho-N-acetylmuramoyl-(N-acetylglucosamine)-L-alanyl-gamma-D-glutamyl-L-lysyl-D-alanyl-D-alanine => Undecaprenyl-diphospho-N-acetylmuramoyl-(N-acetylglucosamine)-L-alanyl-gamma-D-glutamyl-L-lysyl-(L-alanyl)-D-alanyl-D-alanine. L-Alanyl-tRNA + Undecaprenyl-diphospho-N-acetylmuramoyl-(N-acetylglucosamine)-L-alanyl-gamma-D-glutamyl-L-lysyl-D-alanyl-D-alanine <=> tRNA(Ala) + Undecaprenyl-diphospho-N-acetylmuramoyl-(N-acetylglucosamine)-L-alanyl-gamma-D-glutamyl-L-lysyl-(L-alanyl)-D-alanyl-D-alanine (R08779, EC 2.3.2.10). Catalysed by serine/alanine adding enzyme: AOC05_01375.
UDP-N-acetylmuramoyl-L-alanyl-D-glutamate => UDP-N-acetylmuramoyl-L-alanyl-gamma-D-glutamyl-meso-2,6-diaminopimelate. ATP + UDP-N-acetylmuramoyl-L-alanyl-D-glutamate + meso-2,6-Diaminoheptanedioate <=> ADP + Orthophosphate + UDP-N-acetylmuramoyl-L-alanyl-gamma-D-glutamyl-meso-2,6-diaminopimelate (R02788, EC 6.3.2.13). Catalysed by UDP-N-acetylmuramoyl-L-alanyl-D-glutamate--2,6-diaminopimelate ligase: AOC05_04675.
UDP-N-acetylmuramoyl-L-alanyl-gamma-D-glutamyl-meso-2,6-diaminopimelate + D-Alanyl-D-alanine => UDP-N-acetylmuramoyl-L-alanyl-D-glutamyl-6-carboxy-L-lysyl-D-alanyl-D-alanine. ATP + UDP-N-acetylmuramoyl-L-alanyl-gamma-D-glutamyl-meso-2,6-diaminopimelate + D-Alanyl-D-alanine <=> ADP + Orthophosphate + UDP-N-acetylmuramoyl-L-alanyl-D-glutamyl-6-carboxy-L-lysyl-D-alanyl-D-alanine (R04617, EC 6.3.2.10). Catalysed by UDP-N-acetylmuramoyl-tripeptide--D-alanyl-D-alanine ligase: AOC05_04680.
UDP-N-acetylmuramoyl-L-alanyl-D-glutamyl-6-carboxy-L-lysyl-D-alanyl-D-alanine + di-trans,poly-cis-Undecaprenyl phosphate => Undecaprenyl-diphospho-N-acetylmuramoyl-L-alanyl-D-glutamyl-meso-2,6-diaminopimeloyl-D-alanyl-D-alanine. UDP-N-acetylmuramoyl-L-alanyl-D-glutamyl-6-carboxy-L-lysyl-D-alanyl-D-alanine + di-trans,poly-cis-Undecaprenyl phosphate <=> UMP + Undecaprenyl-diphospho-N-acetylmuramoyl-L-alanyl-D-glutamyl-meso-2,6-diaminopimeloyl-D-alanyl-D-alanine (R05630, EC 2.7.8.13). Catalysed by phospho-N-acetylmuramoyl-pentapeptide-transferase: AOC05_04685.
Undecaprenyl-diphospho-N-acetylmuramoyl-L-alanyl-D-glutamyl-meso-2,6-diaminopimeloyl-D-alanyl-D-alanine => Undecaprenyl-diphospho-N-acetylmuramoyl-(N-acetylglucosamine)-L-alanyl-D-glutamyl-meso-2,6-diaminopimeloyl-D-alanyl-D-alanine. Undecaprenyl-diphospho-N-acetylmuramoyl-L-alanyl-D-glutamyl-meso-2,6-diaminopimeloyl-D-alanyl-D-alanine + UDP-N-acetyl-alpha-D-glucosamine <=> Undecaprenyl-diphospho-N-acetylmuramoyl-(N-acetylglucosamine)-L-alanyl-D-glutamyl-meso-2,6-diaminopimeloyl-D-alanyl-D-alanine + UDP (R05032, EC 2.4.1.227). Catalysed by UDP-N-acetylglucosamine--N-acetylmuramyl-(pentapeptide) pyrophosphoryl-undecaprenol N-acetylglucosamine transferase: AOC05_04700.
UDP-N-acetyl-3-(1-carboxyvinyl)-D-glucosamine => UDP-N-acetylmuramate. UDP-N-acetylmuramate + NADP+ <=> UDP-N-acetyl-3-(1-carboxyvinyl)-D-glucosamine + NADPH + H+ (R03192, EC 1.3.1.98). Catalysed by UDP-N-acetylmuramate dehydrogenase: AOC05_13050.
D-Alanine <=> D-Alanyl-D-alanine. ATP + 2 D-Alanine <=> ADP + Orthophosphate + D-Alanyl-D-alanine (R01150, EC 6.3.2.4). Catalysed by D-alanine-D-alanine ligase: AOC05_09495.
trans,trans-Farnesyl diphosphate => di-trans,poly-cis-Undecaprenyl diphosphate. trans,trans-Farnesyl diphosphate + 8 Isopentenyl diphosphate <=> di-trans,poly-cis-Undecaprenyl diphosphate + 8 Diphosphate (R06447, EC 2.5.1.31). Catalysed by undecaprenyl diphosphate synthase: AOC05_07280.
di-trans,poly-cis-Undecaprenyl diphosphate => di-trans,poly-cis-Undecaprenyl phosphate. di-trans,poly-cis-Undecaprenyl diphosphate + H2O <=> di-trans,poly-cis-Undecaprenyl phosphate + Orthophosphate (R05627, EC 3.6.1.27). Catalysed by undecaprenyl-diphosphatase: AOC05_06930.

[Other genes on the map]
AOC05_04670: peptidoglycan glycosyltransferase [K03587; EC 3.4.16.4]
AOC05_15540: peptidoglycan glycosyltransferase [K05364]
AOC05_16250: hypothetical protein [K07259; EC 3.4.16.4, 3.4.21.-]
AOC05_12615: hypothetical protein [K07260; EC 3.4.17.14]
